Model Exported from COBRA Toolbox (emilpaulitz/PCM): MetaCyc:pentose phosphate pathway (oxidative branch) I
Organism: Arabidopsis thaliana
4 reactions and 16 genes.

1. D-glucose-6-phosphate:NADP+ 1-oxidoreductase, EC 1.1.1.49
   Nicotinamide adenine dinucleotide phosphate + D-Glucose 6-phosphate → Nicotinamide adenine dinucleotide phosphate - reduced + 3 H+, proton + Glucono-delta-lactone-6-phosphate  (chloroplast)
   Genes: G6PD4 [AT1G09420] or G6PD3 [AT1G24280] or G6PD2 [AT5G13110] or G6PD1 [AT5G35790] or lcl_NC_003070.9_prot_NP_001184947.1_1769 or lcl_NC_003070.9_prot_NP_173838.1_4572 or lcl_NC_003070.9_prot_NP_563844.1_1768 or lcl_NC_003076.8_prot_NP_196815.2_2178 or lcl_NC_003076.8_prot_NP_198428.1_5092

2. 6-Phosphogluconolactonase, EC 3.1.1.31
   H2O, water + Glucono-delta-lactone-6-phosphate → H+, proton + 6-Phospho-D-gluconate  (chloroplast)
   Genes: EMB2024 [AT5G24400] or lcl_NC_003076.8_prot_NP_568445.1_4189
   KEGG R02035

3. 6PG dehydrogenase, EC 1.1.1.44
   Nicotinamide adenine dinucleotide + 6-Phospho-D-gluconate ⇌ Nicotinamide adenine dinucleotide - reduced + CO2, carbon dioxide + Ribulose 5-phosphate  (chloroplast)
   Genes: lcl_NC_003070.9_prot_NP_176601.1_9584 or lcl_NC_003076.8_prot_NP_001318724.1_6043 or lcl_NC_003076.8_prot_NP_001332670.1_6042 or lcl_NC_003076.8_prot_NP_198982.1_6044 or lcl_NC_003076.8_prot_NP_851113.1_6045
   KEGG R01528

4. 6PG dehydrogenase, EC 1.1.1.44
   Nicotinamide adenine dinucleotide phosphate + 6-Phospho-D-gluconate ⇌ Nicotinamide adenine dinucleotide phosphate - reduced + CO2, carbon dioxide + Ribulose 5-phosphate  (chloroplast)
   Genes: lcl_NC_003070.9_prot_NP_176601.1_9584 or lcl_NC_003076.8_prot_NP_001318724.1_6043 or lcl_NC_003076.8_prot_NP_001332670.1_6042 or lcl_NC_003076.8_prot_NP_198982.1_6044 or lcl_NC_003076.8_prot_NP_851113.1_6045
   KEGG R01528

Genes: G6PD4, G6PD3, G6PD2, G6PD1, lcl_NC_003070.9_prot_NP_001184947.1_1769, lcl_NC_003070.9_prot_NP_173838.1_4572, lcl_NC_003070.9_prot_NP_563844.1_1768, lcl_NC_003076.8_prot_NP_196815.2_2178, lcl_NC_003076.8_prot_NP_198428.1_5092, lcl_NC_003070.9_prot_NP_176601.1_9584, lcl_NC_003076.8_prot_NP_001318724.1_6043, lcl_NC_003076.8_prot_NP_001332670.1_6042, lcl_NC_003076.8_prot_NP_198982.1_6044, lcl_NC_003076.8_prot_NP_851113.1_6045, EMB2024, lcl_NC_003076.8_prot_NP_568445.1_4189